Lactobacillus paracasei subsp. tolerans Lpl14 (Tjmoutinho/Lactobacillus): Glycine, serine and threonine metabolism
Organism: Lacticaseibacillus paracasei subsp. tolerans Lpl14
20 reactions and 22 genes.
The model file names no subsystems; reactions are grouped by the subsystem or pathway that their identifiers have in BiGG, VMH, KEGG or MetaCyc, so a group may be only a fragment of its pathway.

reaction | equation | compartment | EC | gene rule | PMID
ATP:L-aspartate 4-phosphotransferase | ATP + L-Aspartate ⇌ ADP + 4-Phospho-L-aspartate | cytosol | 2.7.2.4 | 1256229_._3_._peg_._216 or 1256229_._3_._peg_._822 | -
L-Aspartate-4-semialdehyde:NADP+ oxidoreductase (phosphorylating) | NADPH + H+ + 4-Phospho-L-aspartate → NADP + Phosphate + L-Aspartate4-semialdehyde | cytosol | 1.2.1.11 | 1256229_._3_._peg_._214 or 1256229_._3_._peg_._214 | -
L-Homoserine:NAD+ oxidoreductase | NAD + L-Homoserine ⇌ NADH + H+ + L-Aspartate4-semialdehyde | cytosol | 1.1.1.3 | 1256229_._3_._peg_._823 or 1256229_._3_._peg_._823 | -
L-Homoserine:NADP+ oxidoreductase | NADP + L-Homoserine ⇌ NADPH + H+ + L-Aspartate4-semialdehyde | cytosol | 1.1.1.3 | 1256229_._3_._peg_._823 or 1256229_._3_._peg_._823 | -
ATP:(R)-glycerate 3-phosphotransferase | ATP + Glycerate ⇌ ADP + H+ + 3-Phosphoglycerate | cytosol | 2.7.1.31 | 1256229_._3_._peg_._1617 | -
3-Phospho-D-glycerate:NAD+ 2-oxidoreductase | NAD + 3-Phosphoglycerate ⇌ NADH + H+ + 3-Phosphonooxypyruvate | cytosol | 1.1.1.95 | 1256229_._3_._peg_._1091 | -
D-Glycerate:NADP+ 2-oxidoreductase | NADP + Glycerate ⇌ NADPH + H+ + Hydroxypyruvate | cytosol | 1.1.1.79, 1.1.1.81 | 1256229_._3_._peg_._2696 or 1256229_._3_._peg_._2696 | -
D-Glycerate:NAD+ 2-oxidoreductase | NAD + Glycerate ⇌ NADH + H+ + Hydroxypyruvate | cytosol | 1.1.1.26, 1.1.1.29, 1.1.1.81 | 1256229_._3_._peg_._2696 or 1256229_._3_._peg_._2696 or 1256229_._3_._peg_._2696 | -
ATP:L-homoserine O-phosphotransferase | ATP + L-Homoserine ⇌ ADP + H+ + O-Phospho-L-homoserine | cytosol | 2.7.1.39 | 1256229_._3_._peg_._825 | -
O-phospho-L-homoserine phosphate-lyase (adding water;L-threonine-forming) | H2O + O-Phospho-L-homoserine → Phosphate + L-Threonine | cytosol | 4.2.3.1, 4.2.99.2 | 1256229_._3_._peg_._824 | -
L-threonine ammonia-lyase (2-oxobutanoate-forming) | L-Threonine → NH3 + 2-Oxobutyrate | cytosol | 4.3.1.19 | 1256229_._3_._peg_._2266 | -
L-Arginine:glycine amidinotransferase | Glycine + L-Arginine ⇌ Ornithine + Glycocyamine | cytosol | 2.1.4.1 | 1256229_._3_._peg_._573 | -
rxn12191 | NADP + Choline ⇌ NADPH + H+ + Betaine aldehyde | cytosol | 1.1.1.-, 1.1.1.1 | 1256229_._3_._peg_._402 or 1256229_._3_._peg_._687 | -
choline dehydrogenase | NAD + Choline ⇌ NADH + H+ + Betaine aldehyde | cytosol | 1.1.1.1 | 1256229_._3_._peg_._402 or 1256229_._3_._peg_._687 | -
L-cystathionine cysteine-lyase (deaminating; 2-oxobutanoate-forming) | H2O + Cystathionine → NH3 + L-Cysteine + 2-Oxobutyrate | cytosol | 4.4.1.1 | 1256229_._3_._peg_._1636 | -
L-serine ammonia-lyase | L-Serine → NH3 + Pyruvate | cytosol | 4.2.1.13, 4.3.1.17, 4.3.1.19 | 1256229_._3_._peg_._1760 and 1256229_._3_._peg_._1761 | -
dihydrolipoylprotein:NAD+ oxidoreductase | NAD + Dihydrolipolprotein ⇌ NADH + H+ + Lipoylprotein | cytosol | 1.8.1.4 | 1256229_._3_._peg_._1784 or 1256229_._3_._peg_._1784 | -
5,10-Methylenetetrahydrofolate:glycine hydroxymethyltransferase | H2O + Glycine + 5-10-Methylenetetrahydrofolate ⇌ L-Serine + Tetrahydrofolate | cytosol | 2.1.2.1 | 1256229_._3_._peg_._2570 | -
L-serine hydro-lyase [adding 1-C-(indol-3-yl)glycerol 3-phosphate; L-tryptophan and glyceraldehyde-3-phosphate-forming] | L-Serine + Indoleglycerol phosphate → H2O + L-Tryptophan + Glyceraldehyde3-phosphate | cytosol | 4.2.1.20 | 1256229_._3_._peg_._232 and 1256229_._3_._peg_._233 | -
S-aminomethyldihydrolipoylprotein:(6S)-tetrahydrofolate aminomethyltransferase (ammonia-forming) | Tetrahydrofolate + S-Aminomethyldihydrolipoylprotein → NH3 + 5-10-Methylenetetrahydrofolate + Dihydrolipolprotein | cytosol | 2.1.2.10 | 1256229_._3_._peg_._1784 or (1256229_._3_._peg_._984 or 1256229_._3_._peg_._985) | -

Genes: 1256229_._3_._peg_._1760, 1256229_._3_._peg_._1761, 1256229_._3_._peg_._1784, 1256229_._3_._peg_._216, 1256229_._3_._peg_._822, 1256229_._3_._peg_._1617, 1256229_._3_._peg_._2570, 1256229_._3_._peg_._823, 1256229_._3_._peg_._214, 1256229_._3_._peg_._2266, 1256229_._3_._peg_._2696, 1256229_._3_._peg_._825, 1256229_._3_._peg_._573, 1256229_._3_._peg_._402, 1256229_._3_._peg_._687, 1256229_._3_._peg_._824, 1256229_._3_._peg_._1091, 1256229_._3_._peg_._984, 1256229_._3_._peg_._985, 1256229_._3_._peg_._1636, 1256229_._3_._peg_._232, 1256229_._3_._peg_._233